One subsystem of iAN840m (opencobra/cobratoolbox), a genome-scale metabolic model of an organism or community that the file does not name: 7 reactions and 8 genes.

- Galactosylglycerol_C9H18O8 + H2O_H2O => D Galactose + Glycerol_C3H8O3 in the cytosol. Galactosylglycerol_galactohydrolase (EC 3.2.1.23), encoded by (bgaB) or (lacZ).
- Dihydroxyacetone phosphate + H2O_H2O => Dihydroxyacetone_C3H6O3 + Phosphate_HO4P in the cytosol. Glycerone phosphate phosphohydrolase (alkaline optimum) (EC 3.1.3.1), encoded by phoA.
- ADP_C10H12N5O10P2 + Dihydroxyacetone phosphate + H_H <=> ATP_C10H12N5O13P3 + Dihydroxyacetone_C3H6O3 in the cytosol. ATP:glycerone_phosphotransferase (EC 2.7.1.-), encoded by dAK12.
- Acyl CoA + Glycerol 3 phosphate => 1 Acyl sn glycerol 3 phosphate + CoA + H_H in the cytosol. acyl CoA:sn glycerol 3 phosphate 1 O acyltransferase (EC 2.3.1.15), encoded by plsB.
- Acyl CoA + 1 Acyl sn glycerol 3 phosphate => CoA + H_H + 1 2 Diacyl sn glycerol 3 phosphate phosphatidate in the cytosol. 1 acyl sn glycerol 3 phosphate acyltransferase (EC 2.3.1.51), encoded by plsC2.
- Digalactosyl diacylglycerol + H2O_H2O => 1 2 Diacyl 3 beta D galactosyl sn glycerol + D Galactose in the cytosol. Digalactosyl diacylglycerol galactohydrolase (EC 3.2.1.22), encoded by galA.
- 3 D Glucosyl 1 2 diacylglycerol + UDPglucose_C15H22N2O17P2 => Diglucosyl diacylglycerol + H_H + UDP_C9H11N2O12P2 in the cytosol. 4 alpha L fucosyltransferase (EC 2.4.1.-), encoded by wecF1.

Genes: bgaB, lacZ, phoA, plsB, plsC2, galA, dAK12, wecF1

Subsystem: Glycerolipid Metabolism